Thiamine metabolism in Lacticaseibacillus casei
Subsystem of Lactobacillus casei Lpc-37 (Tjmoutinho/Lactobacillus), a genome-scale metabolic model of Lacticaseibacillus casei. It holds 7 reactions and 8 genes.
The model file names no subsystems; reactions are grouped by the subsystem or pathway that their identifiers have in BiGG, VMH, KEGG or MetaCyc, so a group may be only a fragment of its pathway.

reaction | equation | compartment | EC | gene rule | PMID
ATP:thiamine diphosphotransferase | ATP + Thiamin <-> AMP + TPP + H+ | cytosol | 2.7.6.2 | 1051656_._3_._peg_._715 | -
ATP:thiamin-phosphate phosphotransferase | ATP + H+ + Thiamine phosphate <-> ADP + TPP | cytosol | 2.7.4.16 | 1051656_._3_._peg_._1108 | -
Thiamin hydrolase | H2O + Thiamin -> H+ + Toxopyrimidine + 4-Methyl-5--2-hydroxyethyl-thiazole | cytosol | 3.5.99.2 | 1051656_._3_._peg_._2811 or 1051656_._3_._peg_._1952 | -
ATP:4-amino-5-hydroxymethyl-2-methylpyrimidine 5-phosphotransferase | ATP + Toxopyrimidine <-> ADP + H+ + 4-Amino-5-phosphomethyl-2-methylpyrimidine | cytosol | 2.7.1.49 | 1051656_._3_._peg_._2450 or 1051656_._3_._peg_._2815 | -
ATP:4-amino-2-methyl-5-phosphomethylpyrimidine phosphotransferase | ATP + H+ + 4-Amino-5-phosphomethyl-2-methylpyrimidine <-> ADP + 4-Amino-2-methyl-5-diphosphomethylpyrimidine | cytosol | 2.7.4.7 | 1051656_._3_._peg_._2450 or 1051656_._3_._peg_._2815 | -
2-methyl-4-amino-5-hydroxymethylpyrimidine-diphosphate:4-methyl-5-(2-phosphoethyl)-thiazole 2-methyl-4-aminopyridine-5-methenyltransferase | 4-Methyl-5--2-phosphoethyl-thiazole + 4-Amino-2-methyl-5-diphosphomethylpyrimidine <-> PPi + Thiamine phosphate | cytosol | 2.5.1.3 | 1051656_._3_._peg_._2814 | -
ATP:4-methyl-5-(2-hydroxyethyl)-thiazole 2-phosphotransferase | ATP + 4-Methyl-5--2-hydroxyethyl-thiazole <-> ADP + H+ + 4-Methyl-5--2-phosphoethyl-thiazole | cytosol | 2.7.1.50 | 1051656_._3_._peg_._2813 | -

Genes: 1051656_._3_._peg_._2814, 1051656_._3_._peg_._2450, 1051656_._3_._peg_._2815, 1051656_._3_._peg_._715, 1051656_._3_._peg_._2811, 1051656_._3_._peg_._1952, 1051656_._3_._peg_._2813, 1051656_._3_._peg_._1108